# Riboflavin metabolism - Gordonia sp. JH63
KEGG pathway goj00740
Organism: Gordonia sp. JH63 (Prokaryotes > Bacteria > Actinomycetota > Gordonia)
Genes are placed on KEGG's reference pathway by orthology. The organism may not use every step.
Class: Metabolism > Metabolism of cofactors and vitamins

[Riboflavin biosynthesis, plants and bacteria, GTP => riboflavin/FMN/FAD (module M00125, partly present)]
1. GTP => 2,5-Diamino-6-(5-phospho-D-ribosylamino)pyrimidin-4(3H)-one. GTP + 4 H2O <=> Formate + 2,5-Diamino-6-(5-phospho-D-ribosylamino)pyrimidin-4(3H)-one + 2 Orthophosphate (R00425, EC 3.5.4.25). Catalysed by 3,4-dihydroxy 2-butanone 4-phosphate synthase / GTP cyclohydrolase II: GR168_11190, ribB (GR168_20100).
2. 2,5-Diamino-6-(5-phospho-D-ribosylamino)pyrimidin-4(3H)-one => 5-Amino-6-(5'-phosphoribosylamino)uracil. 2,5-Diamino-6-(5-phospho-D-ribosylamino)pyrimidin-4(3H)-one + H2O <=> 5-Amino-6-(5'-phosphoribosylamino)uracil + Ammonia (R03459, EC 3.5.4.26). Catalysed by diaminohydroxyphosphoribosylaminopyrimidine deaminase / 5-amino-6-(5-phosphoribosylamino)uracil reductase: ribD (GR168_11180).
3. 5-Amino-6-(5'-phosphoribosylamino)uracil => 5-Amino-6-(5'-phospho-D-ribitylamino)uracil. 5-Amino-6-(5'-phospho-D-ribitylamino)uracil + NADP+ <=> 5-Amino-6-(5'-phosphoribosylamino)uracil + NADPH + H+ (R03458, EC 1.1.1.193). Catalysed by diaminohydroxyphosphoribosylaminopyrimidine deaminase / 5-amino-6-(5-phosphoribosylamino)uracil reductase: ribD.
4. 5-Amino-6-(5'-phospho-D-ribitylamino)uracil => 5-Amino-6-(1-D-ribitylamino)uracil. Reaction R07280. No gene is listed for this step.
5. New starting compound: D-Ribulose 5-phosphate => L-3,4-Dihydroxybutan-2-one 4-phosphate. D-Ribulose 5-phosphate <=> L-3,4-Dihydroxybutan-2-one 4-phosphate + Formate (R07281, EC 4.1.99.12). Catalysed by 3,4-dihydroxy 2-butanone 4-phosphate synthase / GTP cyclohydrolase II: GR168_11190, ribB.
6. 5-Amino-6-(1-D-ribitylamino)uracil + L-3,4-Dihydroxybutan-2-one 4-phosphate => 6,7-Dimethyl-8-(D-ribityl)lumazine. 5-Amino-6-(1-D-ribitylamino)uracil + L-3,4-Dihydroxybutan-2-one 4-phosphate <=> 6,7-Dimethyl-8-(D-ribityl)lumazine + 2 H2O + Orthophosphate (R04457, EC 2.5.1.78). Catalysed by 6,7-dimethyl-8-ribityllumazine synthase: GR168_11195.
7. 6,7-Dimethyl-8-(D-ribityl)lumazine => Riboflavin. 2 6,7-Dimethyl-8-(D-ribityl)lumazine <=> Riboflavin + 5-Amino-6-(1-D-ribitylamino)uracil (R00066, EC 2.5.1.9). Catalysed by riboflavin synthase: GR168_11185.
8. Riboflavin => FMN. ATP + Riboflavin <=> ADP + FMN (R00549, EC 2.7.1.26). Catalysed by riboflavin kinase / FMN adenylyltransferase: GR168_10230.
9. FMN => FAD. ATP + FMN <=> Diphosphate + FAD (R00161, EC 2.7.7.2). Catalysed by riboflavin kinase / FMN adenylyltransferase: GR168_10230.

[Further reactions]
Reduced FMN => Dimethylbenzimidazole. Reduced FMN + Oxygen <=> Dimethylbenzimidazole + D-Erythrose 4-phosphate + H2O (R09083, EC 1.13.11.79). Catalysed by 5,6-dimethylbenzimidazole synthase: bluB (GR168_09940).
FMN => Reduced FMN. Reduced FMN + NADP+ <=> FMN + NADPH + H+ (R05706, EC 1.5.1.38). Catalysed by FMN reductase: GR168_17635.
